Reactions with no subsystem in an organism or community that the file does not name
Subsystem of P3_B4 (Mvgnu/glyclact), a genome-scale metabolic model of an organism or community that the file does not name. It holds 350 reactions and 13 genes.

reaction | equation | compartment | EC | gene rule | PMID
Aryl alcohol dehydrogenase | NADH + Phenylacetaldehyde <-> NAD+ + Phenylethyl alcohol | cytosol | - | IMMFLOJA_02209 | -
Acyl-CoA dehydrogenase (decanoyl-CoA) | Decanoyl-CoA (n-C10:0CoA) + NAD+ -> Trans-Dec-2-enoyl-CoA + H+ + NADH | cytosol | 1.3.99.3 | - | -
AMP deaminase | AMP + H2O -> IMP + Ammonia | cytosol | - | IMMFLOJA_00992 | -
Cyanate aminohydrolase | Cyanate + 2 H+ + Bicarbonate -> 2 CO2 + Ammonia | cytosol | - | IMMFLOJA_04741 | -
Flavodoxin reductase (NADPH) | Flavodoxin (oxidized) - obsolete + H+ + NADPH -> Flavodoxin (reduced) - obsolete + NADP+ | cytosol | 1.19.1.1 | IMMFLOJA_01186 | -
2--hydroxyphenylacetate hydroxylase | 2-Hydroxyphenylacetate + H+ + NADH + O2 -> H2O + Homogentisate + NAD+ | cytosol | - | - | -
NADH peroxidase | Hydrogen peroxide + H+ + NADH -> 2 H2O + NAD+ | cytosol | 1.11.1.1 | IMMFLOJA_05436 and IMMFLOJA_05437 | -
Ferredoxin-Nitrite Reductase | 6 Reduced ferredoxin + 7 H+ + Nitrite -> 6 Oxidized ferredoxin + 2 H2O + Ammonia | cytosol | - | IMMFLOJA_00212 | -
NADH oxidase | H+ + NADH + O2 -> Hydrogen peroxide + NAD+ | cytosol | 1.6.3.1, 1.6.3.3 | IMMFLOJA_00041 or IMMFLOJA_06031 | -
Ornithine cyclodeaminase | L Ornithine -> H+ + Ammonia + L-Proline | cytosol | - | IMMFLOJA_05673 | -
Biomass reaction | 0.000223 10-Formyltetrahydrofolate + 0.513689 L-Alanine + 0.000223 S-Adenosyl-L-methionine + 0.295792 L-Arginine + 0.241055 L-Asparagine + 0.241055 L-Aspartate + 54.1248 ATP + 0.005205 Calcium + 0.005205 Chloride + 0.000576 CoA + 0.0001 Co2+ + 0.133508 CTP + 0.000709 Copper + 0.09158 L-Cysteine + 0.026166 DATP + 0.027017 DCTP + 0.027017 DGTP + 0.026166 DTTP + 0.000223 FAD + 0.006715 Fe2+ + 0.007808 Iron (Fe3+) + 0.26316 L-Glutamine + 0.26316 L-Glutamate + 0.612638 Glycine + 0.215096 GTP + 48.6015 H2O + 0.094738 L-Histidine + 0.290529 L-Isoleucine + 0.195193 Potassium + 0.450531 L-Leucine + 0.343161 L-Lysine + 0.153686 L-Methionine + 0.008675 Magnesium + 0.000223 5,10-Methylenetetrahydrofolate + 0.000691 Manganese + 0.0001 Menaquinol 8 + 0.001831 NAD+ + 0.000447 NADP+ + 0.185265 L-Phenylalanine + 0.221055 L-Proline + 0.000223 Pyridoxal 5'-phosphate + 0.000223 Riboflavin C17H20N4O6 + 0.215792 L-Serine + 0.004338 Sulfate + 0.000223 5,6,7,8-Tetrahydrofolate + 0.000223 Thiamine diphosphate + 0.253687 L-Threonine + 0.056843 L-Tryptophan + 0.137896 L-Tyrosine + 0.1 Undecaprenyl-diphospho-N-acetylmuramoyl-(N-acetylglucosamine)-L-ala-D-glu-meso-2,6-diaminopimeloyl-D-ala-D-ala + 0.144104 UTP + 0.423162 L-Valine + 0.000341 Zinc -> 53.95 ADP + 53.95 H+ + 53.9457 Phosphate + 0.773903 Diphosphate | cytosol | - | - | -
Phenylacetate---CoA ligase | ATP + CoA + Phenylacetic acid -> AMP + Phenylacetyl-CoA + Diphosphate | cytosol | - | - | -
PDC | 2-(alpha-Hydroxyethyl)thiamine diphosphate <-> Acetaldehyde + Thiamine diphosphate | cytosol | - | IMMFLOJA_03411 | -
Pyruvate acetaldehydetransferase (decarboxylating) | 2 H+ + Pyruvate + Thiamine diphosphate -> 2-(alpha-Hydroxyethyl)thiamine diphosphate + CO2 | cytosol | - | IMMFLOJA_00641 | -
2-aceto-2-hydroxybutanoate synthase | 2-(alpha-Hydroxyethyl)thiamine diphosphate + 2-Oxobutanoate -> (S)-2-Aceto-2-hydroxybutanoate + H+ + Thiamine diphosphate | cytosol | - | IMMFLOJA_00641 | -
Acetolactate synthase | 2-(alpha-Hydroxyethyl)thiamine diphosphate + Pyruvate -> (S)-2-Acetolactate + H+ + Thiamine diphosphate | cytosol | - | IMMFLOJA_00641 | -
Tryptophan synthase | C'-(3-Indolyl)-glycerol 3-phosphate -> Glyceraldehyde 3-phosphate + Indole | cytosol | - | IMMFLOJA_00031 | -
Tryptophan synthase | Indole + L-Serine <-> H2O + L-Tryptophan | cytosol | - | IMMFLOJA_00031 | -
1,3-Propanediol exchange | 1,3-Propanediol <-> | extracellular space | - | - | -
1,4-alpha-D-glucan exchange | 1,4-alpha-D-glucan <-> | extracellular space | 2.4.1.161 | - | -
2',3'-Cyclic AMP exchange | 2',3'-Cyclic AMP <-> | extracellular space | - | - | -
2',3'-Cyclic CMP exchange | 2',3'-Cyclic CMP <-> | extracellular space | - | - | -
2',3'-Cyclic GMP exchange | 2',3'-Cyclic GMP <-> | extracellular space | - | - | -
2',3'-Cyclic UMP exchange | 2',3'-Cyclic UMP <-> | extracellular space | - | - | -
2-3-dihydroxybenzoylserine trimer Exchange | 2-3-dihydroxybenzoylserine trimer <-> | extracellular space | - | - | -
2 5 diketo D gluconate exchange | 2,5-diketo-D-gluconate <-> | extracellular space | - | - | -
Meso-2,6-Diaminoheptanedioate exchange | Meso-2,6-Diaminoheptanedioate <-> | extracellular space | - | - | -
EX_2ameph_e | 2-Aminoethylphosphonate <-> | extracellular space | - | - | -
2-Dehydro-3-deoxy-D-gluconate exchange | 2-Dehydro-3-deoxy-D-gluconate <-> | extracellular space | - | - | -
2  Hydroxymethyl phenol exchange | 2 Hydroxymethyl phenol <-> | extracellular space | - | - | -
N  2 methyl 3 5 dinitrophenyl  4 methyl 3 5 dinitroaniline exchange | N 2 methyl 3 5 dinitrophenyl 4 methyl 3 5 dinitroaniline <-> | extracellular space | - | - | -
2 methylbutyraldehyde exchange | 2 methylbutyraldehyde <-> | extracellular space | - | - | -
2-Oxobutanoate exchange | 2-Oxobutanoate <-> | extracellular space | - | - | -
D Glycerate 2 phosphate exchange | D-Glycerate 2-phosphate <-> | extracellular space | - | - | -
2 Phosphoglycolate exchange | 2-Phosphoglycolate <-> | extracellular space | - | - | -
N N bis 3 5 dinitrotolyl  amine exchange | N N bis 3 5 dinitrotolyl amine <-> | extracellular space | - | - | -
3'-AMP exchange | 3 AMP <-> | extracellular space | - | - | -
3'-cmp exchange | 3 CMP <-> | extracellular space | - | - | -
3'-GMP exchange | Guanosine 3 phosphate <-> | extracellular space | - | - | -
3-Methylbutanoic acid exchange | 3-Methylbutanoic acid <-> | extracellular space | - | - | -
3 Phospho D glycerate exchange | 3-Phospho-D-glycerate <-> | extracellular space | - | - | -
3'-UMP exchange | 3 UMP <-> | extracellular space | - | - | -
4-Aminobutanoate exchange | 4-Aminobutanoate <-> | extracellular space | - | - | -
4-Amino-5-hydroxymethyl-2-methylpyrimidin e exchange | 4-Amino-5-hydroxymethyl-2-methylpyrimidine <-> | extracellular space | - | - | -
4-Hydroxy-benzyl alcohol exchange | 4-Hydroxy-benzyl alcohol <-> | extracellular space | - | - | -
4-Hydroxybenzaldehyde exchange | 4-Hydroxybenzaldehyde <-> | extracellular space | - | - | -
EX 4hbz LPAREN e RPAREN | 4-Hydroxybenzoate <-> | extracellular space | - | - | -
4 hydroxy phenylacetic acid exhcnage | 4 Hydroxyphenylacetic acid C8H8O3 <-> | extracellular space | - | - | -
4 hydroxyphenylacetate exchange | 4-Hydroxyphenylacetate <-> | extracellular space | - | - | -
Exchange reaction for hydroxy proline | Trans 4 Hydroxy L proline <-> | extracellular space | - | - | -
5 Aminopentanoate exchange | 5-Aminopentanoate <-> | extracellular space | - | - | -
5-Dehydro-D-gluconate exchange | 5-Dehydro-D-gluconate <-> | extracellular space | - | - | -
L-alanine-L-glutamate exchange | L-alanine-L-glutamate <-> | extracellular space | - | - | -
L-Cysteate exchange | L-Cysteate <-> | extracellular space | - | - | -
EX_abg4_e | 4-aminobenzoate-glutamate <-> | extracellular space | - | - | -
L Arabinitol exchange | L Arabinitol <-> | extracellular space | - | - | -
Acetate exchange | Acetate <-> | extracellular space | - | - | -
Acetoacetate exchange | Acetoacetate <-> | extracellular space | - | - | -
Acetaldehyde exchange | Acetaldehyde <-> | extracellular space | - | - | -
N-Acetyl-D-glucosamine exchange | N-Acetyl-D-glucosamine <-> | extracellular space | - | - | -
N-Acetyl-D-mannosamine exchange | N-Acetyl-D-mannosamine <-> | extracellular space | - | - | -
N-Acetylneuraminate exchange | N-Acetylneuraminate <-> | extracellular space | - | - | -
Cisaconitate exchange | Cis-Aconitate <-> | extracellular space | - | - | -
O-Acetyl-L-serine exchange | O-Acetyl-L-serine <-> | extracellular space | - | - | -
EX actn R LPAREN e RPAREN | R Acetoin <-> | extracellular space | - | - | -
EX ad LPAREN e RPAREN | Acetamide <-> | extracellular space | - | - | -
Adenine exchange | Adenine <-> | extracellular space | - | - | -
Adenosine exchange | Adenosine <-> | extracellular space | - | - | -
2-Oxoglutarate exchange | 2-Oxoglutarate <-> | extracellular space | - | - | -
Beta-Alanine exchange | Beta-Alanine <-> | extracellular space | - | - | -
Ala L asp L exchange | Ala L asp L <-> | extracellular space | - | - | -
Ala L glu L exchange | Ala L glu L <-> | extracellular space | - | - | -
EX_ala_L_thr__L_e | Ala-L-Thr-L <-> | extracellular space | - | - | -
D-Alanine exchange | D-Alanine <-> | extracellular space | - | - | -
L-Alanine exchange | L-Alanine <-> | extracellular space | - | - | -
Ala-gln exchange | Ala-Gln <-> | extracellular space | - | - | -
Ala-His exchange | Ala-His <-> | extracellular space | - | - | -
Ala-leu exchange | Ala-Leu <-> | extracellular space | - | - | -
D-Alanyl-D-alanine exchange | D-Alanyl-D-alanine <-> | extracellular space | - | - | -
L-alanylglycine exchange | L-alanylglycine <-> | extracellular space | - | - | -
L alaninylhistidine exchange | L alaninylhistidine <-> | extracellular space | - | - | -
L alaninylleucine exchange | L alaninylleucine <-> | extracellular space | - | - | -
L alaninylthreonine exchange | L alaninylthreonine <-> | extracellular space | - | - | -
L alaninyltryptophan exchange | L alaninyltryptophan <-> | extracellular space | - | - | -
D-Allose exchange | D-Allose <-> | extracellular space | - | - | -
AMP exchange | AMP <-> | extracellular space | - | - | -
N-Acetyl-D-glucosamine(anhydrous)N-Acetylmuramic acid exchange | N-Acetyl-D-glucosamine(anhydrous)N-Acetylmuramic acid <-> | extracellular space | - | - | -
L-Arabinose exchange | L-Arabinose <-> | extracellular space | - | - | -
Arbutin exchange | Arbutin <-> | extracellular space | - | - | -
L-Arginine exchange | L-Arginine <-> | extracellular space | - | - | -
L-Asparagine exchange | L-Asparagine <-> | extracellular space | - | - | -
Arsenite exchange | Arsenite <-> | extracellular space | - | - | -
Arsenate exchange | Arsenate <-> | extracellular space | - | - | -
D-Aspartate exchange | D-Aspartate <-> | extracellular space | - | - | -
L-Aspartate exchange | L-Aspartate <-> | extracellular space | - | - | -
R R  2 3 Butanediol exchange | R R 2 3 Butanediol <-> | extracellular space | - | - | -
Biotin exchange | Biotin <-> | extracellular space | - | - | -
Butanol exchange | Butanol <-> | extracellular space | - | - | -
Butyrate (n-C4:0) exchange | Butyrate (n-C4:0) <-> | extracellular space | - | - | -
Butanesulfonate exchange | Butanesulfonate <-> | extracellular space | - | - | -
Butanesulfonate exchange | Butanesulfonate <-> | extracellular space | - | - | -
Benzoate exchange | Benzoate <-> | extracellular space | - | - | -
Benzaldehyde exchange | Benzaldehyde <-> | extracellular space | - | - | -
Benzyl alcohol exchange | Benzyl alcohol <-> | extracellular space | - | - | -
Calcium exchange | Calcium <-> | extracellular space | 3.6.3.8 | - | -
Exchange reaction for carnosine | L-Carnosine <-> | extracellular space | - | - | -
EX catechol LPAREN e RPAREN | Catechol <-> | extracellular space | - | - | -
Cellulose (n=4 repeating units) exchange | Cellulose (n=4 repeating units) <-> | extracellular space | - | - | -
Cellobiose exchange | Cellobiose <-> | extracellular space | - | - | -
Cys-Gly exchange | Cys Gly <-> | extracellular space | - | - | -
Choline exchange | Choline <-> | extracellular space | - | - | -
EX chols LPAREN e RPAREN | Choline sulfate <-> | extracellular space | - | - | -
Chorismate exchange | Chorismate <-> | extracellular space | - | - | -
Citrate exchange | Citrate <-> | extracellular space | - | - | -
Chloride exchange | Chloride <-> | extracellular space | - | - | -
Carboxymycobactin T  R8 carbon  final carbon is carboxyl group  exchange | Carboxymycobactin T (R=8 carbon, final carbon is carboxyl group) <-> | extracellular space | - | - | -
CMP exchange | CMP <-> | extracellular space | - | - | -
CO2 exchange | CO2 <-> | extracellular space | - | - | -
Co2+ exchange | Co2+ <-> | extracellular space | - | - | -
L-Carnitine exchange | L-Carnitine <-> | extracellular space | - | - | -
Crotonobetaine exchange | Crotonobetaine <-> | extracellular space | - | - | -
Cu2+ exchange | Copper <-> | extracellular space | - | - | -
Cu+ exchange | Cu+ <-> | extracellular space | - | - | -
Hydrogen cyanide exchange | Hydrogen cyanide <-> | extracellular space | - | - | -
Cyanate exchange | Cyanate <-> | extracellular space | - | - | -
L-Cysteine exchange | L-Cysteine <-> | extracellular space | - | - | -
Cytidine exchange | Cytidine <-> | extracellular space | - | - | -
EX_dachi_e | Diacetylchitobiose <-> | extracellular space | - | - | -
Deoxyadenosine exchange | Deoxyadenosine <-> | extracellular space | - | - | -
DAMP exchange | DAMP <-> | extracellular space | - | - | -
Decanoate (n-C10:0) exchange | Decanoate (n-C10:0) <-> | extracellular space | - | - | -
DCMP exchange | DCMP <-> | extracellular space | - | - | -
Deoxycytidine exchange | Deoxycytidine <-> | extracellular space | - | - | -
Dodecanoate (n-C12:0) exchange | Dodecanoate (n-C12:0) <-> | extracellular space | - | - | -
Dextrin exchange | Dextrin <-> | extracellular space | - | - | -
DGMP exchange | DGMP <-> | extracellular space | - | - | -
Deoxyguanosine exchange | Deoxyguanosine <-> | extracellular space | - | - | -
DIMP exchange | DIMP C10H12N4O7P <-> | extracellular space | - | - | -
Deoxyinosine exchange | Deoxyinosine <-> | extracellular space | - | - | -
Deoxy D Ribose exchange | Deoxyribose <-> | extracellular space | - | - | -
DTMP exchange | DTMP <-> | extracellular space | - | - | -
DUMP exchange | DUMP <-> | extracellular space | - | - | -
Deoxyuridine exchange | Deoxyuridine <-> | extracellular space | - | - | -
Ethanolamine exchange | Ethanolamine <-> | extracellular space | - | - | -
Ethanesulfonate exchange | Ethanesulfonate <-> | extracellular space | - | - | -
Ethanesulfonate exchange | Ethanesulfonate <-> | extracellular space | - | - | -
Ethanol exchange | Ethanol <-> | extracellular space | - | - | -
Exchange of Flavin adenine dinucleotide oxidized | FAD <-> | extracellular space | - | - | -
Fe2+ exchange | Fe2+ <-> | extracellular space | - | - | -
Fe3+ exchange | Iron (Fe3+) <-> | extracellular space | - | - | -
Fe(III)dicitrate exchange | Fe(III)dicitrate <-> | extracellular space | - | - | -
2-3-dihydroxybenzoylserine trimer-Fe-III Exchange | 2-3-dihydroxybenzoylserine trimer-Fe-III <-> | extracellular space | - | - | -
Ferrypyoverdine  P putida KT2440 specific  exchange | Ferrypyoverdine P putida KT2440 specific <-> | extracellular space | - | - | -
FMN exchange | FMN C17H19N4O9P <-> | extracellular space | - | - | -
EX fol LPAREN e RPAREN | Folate <-> | extracellular space | - | - | -
Formate exchange | Formate <-> | extracellular space | - | - | -
D-Fructose exchange | D-Fructose <-> | extracellular space | - | - | -
EX_fuc_e | L-fuculose <-> | extracellular space | - | - | -
Fumarate exchange | Fumarate <-> | extracellular space | - | - | -
Sn-Glycero-3-phosphocholine exchange | Sn-Glycero-3-phosphocholine <-> | extracellular space | - | - | -
Sn-Glycero-3-phosphoethanolamine exchange | Sn-Glycero-3-phosphoethanolamine <-> | extracellular space | - | - | -
Glycerophosphoglycerol exchange | Glycerophosphoglycerol <-> | extracellular space | - | - | -
Sn-Glycero-3-phospho-1-inositol exchange | Sn-Glycero-3-phospho-1-inositol <-> | extracellular space | - | - | -
Glycerophosphoserine exchange | Glycerophosphoserine <-> | extracellular space | - | - | -
Beta D-Galactose exchange | Beta D-Galactose <-> | extracellular space | - | - | -
D-Galactose exchange | D-Galactose <-> | extracellular space | - | - | -
D-Galactarate exchange | D-Galactarate <-> | extracellular space | - | - | -
D-Galactonate exchange | D-Galactonate <-> | extracellular space | - | - | -
Galactomannan(n=4 repeat units mannose, beta-1,4 man) exchange | Galactomannan(n=4 repeat units mannose, alpha-1,4 man) <-> | extracellular space | - | - | -
Galactomannan(n=6 repeat units mannose, beta-1,4 man) exchange | Galactomannan(n=6 repeat units mannose, alpha-1,4 man) <-> | extracellular space | - | - | -
Galactitol exchange | Galactitol <-> | extracellular space | - | - | -
D-Galacturonate exchange | D-Galacturonate <-> | extracellular space | - | - | -
D-Glucosamine exchange | D-Glucosamine <-> | extracellular space | - | - | -
D-Glucose exchange | D-Glucose <-> | extracellular space | - | - | -
EX_glc__aD_e | Alpha D-glucose <-> | extracellular space | - | - | -
Glucomannan (n=4 repeat units, glc beta-1,4 man) exchange | Glucomannan (n=4 repeat units, glc beta-1,4 man) <-> | extracellular space | - | - | -
Glucomannan (n=6 repeat units, glc beta-1,4 man) exchange | Glucomannan (n=6 repeat units, glc beta-1,4 man) <-> | extracellular space | - | - | -
D Gluconate exchange | D Gluconate <-> | extracellular space | - | - | -
D-Gluconate exchange | D-Gluconate <-> | extracellular space | - | - | -
D-Glucarate exchange | D-Glucarate <-> | extracellular space | - | - | -
D-Glucuronate exchange | D-Glucuronate <-> | extracellular space | - | - | -
L-Glutamine exchange | L-Glutamine <-> | extracellular space | - | - | -
L-Glutamate exchange | L-Glutamate <-> | extracellular space | - | - | -
Glutarate exchange | Glutarate <-> | extracellular space | - | - | -
Gly asn L exchange | Gly asn L <-> | extracellular space | - | - | -
Gly asp L exchange | Gly asp L <-> | extracellular space | - | - | -
Gly-cys exchange | Gly-Cys <-> | extracellular space | - | - | -
Glycine exchange | Glycine <-> | extracellular space | - | - | -
EX_gly_gln_e | Gly-Gln <-> | extracellular space | - | - | -
Gly glu L exchange | Gly glu L <-> | extracellular space | - | - | -
EX_gly_leu_e | Gly-Leu <-> | extracellular space | - | - | -
Gly-met exchange | Gly-Met <-> | extracellular space | - | - | -
Gly-Phe exchange | Gly-Phe <-> | extracellular space | - | - | -
Gly pro L exchange | Gly pro L C7H12N2O3 <-> | extracellular space | - | - | -
Gly-tyr exchange | Gly-Tyr <-> | extracellular space | - | - | -
D-Glyceraldehyde exchange | D-Glyceraldehyde <-> | extracellular space | - | - | -
Glycine betaine exchange | Glycine betaine <-> | extracellular space | - | - | -
Glycerol 3-phosphate exchange | Glycerol 3-phosphate <-> | extracellular space | - | - | -
Glycerol exchange | Glycerol <-> | extracellular space | - | - | -
Glycolate exchange | Glycolate <-> | extracellular space | - | - | -
L glycinylglutamine exchange | L glycinylglutamine <-> | extracellular space | - | - | -
L glycinylglutamate exchange | L glycinylglutamate <-> | extracellular space | - | - | -
Exchange reaction for glycylglycine | Glycylglycine <-> | extracellular space | - | - | -
EX_glyglygln_e | Glycine-glycine-glutamine tripeptide <-> | extracellular space | - | - | -
L Glycinylmethionine exchange | L Glycinylmethionine <-> | extracellular space | - | - | -
Exchange reaction for glycylphenylalaine | Glycylphenylalanine <-> | extracellular space | - | - | -
L glycinylserine exchange | L glycinylserine <-> | extracellular space | - | - | -
GMP exchange | GMP <-> | extracellular space | - | - | -
Guanosine exchange | Guanosine <-> | extracellular space | - | - | -
Oxidized glutathione exchange | Oxidized glutathione <-> | extracellular space | - | - | -
Reduced glutathione exchange | Reduced glutathione <-> | extracellular space | - | - | -
Guanine exchange | Guanine <-> | extracellular space | - | - | -
H2 exchange | Hydrogen <-> | extracellular space | - | - | -
Hydrogen peroxide exchange | Hydrogen peroxide <-> | extracellular space | - | - | -
H2O exchange | H2O <-> | extracellular space | - | - | -
Hydrogen sulfide exchange | Hydrogen sulfide <-> | extracellular space | - | - | -
H+ exchange | H+ <-> | extracellular space | - | - | -
EX_ham_e | Hydroxylamine <-> | extracellular space | - | - | -
EX hco3 LPAREN e RPAREN | Bicarbonate <-> | extracellular space | - | - | -
Hexanesulfonate exchange | Hexanesulfonate <-> | extracellular space | - | - | -
L-Histidine exchange | L-Histidine <-> | extracellular space | - | - | -
L histidinylglycine exchange | L histidinylglycine <-> | extracellular space | - | - | -
L histidinylhistidine exchange | L histidinylhistidine <-> | extracellular space | - | - | -
Hydroquinone exchange | Hydroquinone <-> | extracellular space | - | - | -
Hexanoate (n-C6:0) exchange | Hexanoate (n-C6:0) <-> | extracellular space | - | - | -
Hypoxanthine exchange | Hypoxanthine <-> | extracellular space | - | - | -
Isobutyrate exchange | Isobutyrate <-> | extracellular space | - | - | -
Isocitrate exchange | Isocitrate <-> | extracellular space | - | - | -
L-Isoleucine exchange | L-Isoleucine <-> | extracellular space | - | - | -
IMP exchange | IMP <-> | extracellular space | - | - | -
Myo-Inositol exchange | Myo-Inositol <-> | extracellular space | - | - | -
Inosine exchange | Inosine <-> | extracellular space | - | - | -
Isethionic acid exchange | Isethionic acid <-> | extracellular space | - | - | -
EX_istfrnA_e | Iron bound extracellular staphyloferrin A <-> | extracellular space | - | - | -
EX_istfrnB_e | Iron bound extracellular staphyloferrin B <-> | extracellular space | - | - | -
Isethionate exchange | Isethionate <-> | extracellular space | - | - | -
K+ exchange | Potassium <-> | extracellular space | - | - | -
D-lactate exchange | D-Lactate <-> | extracellular space | - | - | -
L-Lactate exchange | L-Lactate <-> | extracellular space | - | - | -
Lactose exchange | Lactose <-> | extracellular space | - | - | -
L-Leucine exchange | L-Leucine <-> | extracellular space | - | - | -
Exchange reaction for leucylleucine | Leucylleucine <-> | extracellular space | - | - | -
Lipoate exchange | Lipoate <-> | extracellular space | - | - | -
D Lysine exchange | D-Lysine <-> | extracellular space | - | - | -
L-Lysine exchange | L-Lysine <-> | extracellular space | - | - | -
EX_lysglugly_e | Lysine-glutamine-glycine tripeptide <-> | extracellular space | - | - | -
L-Malate exchange | L-Malate <-> | extracellular space | - | - | -
Maltose exchange | Maltose <-> | extracellular space | - | - | -
Maltohexaose exchange | Maltohexaose <-> | extracellular space | - | - | -
Maltotriose exchange | Maltotriose <-> | extracellular space | - | - | -
D Mannose 1 phosphate exchange | D-Mannose 1-phosphate <-> | extracellular space | - | - | -
D-Mannose exchange | D-Mannose <-> | extracellular space | - | - | -
Methanol exchange | Methanol <-> | extracellular space | - | - | -
Met L ala L exchange | Met L ala L C8H16N2O3S <-> | extracellular space | - | - | -
D-Methionine exchange | D-Methionine <-> | extracellular space | - | - | -
L-Methionine exchange | L-Methionine <-> | extracellular space | - | - | -
L methionine R oxide exchange | L methionine R oxide <-> | extracellular space | - | - | -
L Methionine S oxide exchange | L Methionine S oxide <-> | extracellular space | - | - | -
L-methionine-R-sulfoxide exchange | L-methionine-R-sulfoxide <-> | extracellular space | - | - | -
L-Methionine S-oxide exchange | L-Methionine Sulfoxide <-> | extracellular space | - | - | -
Mg exchange | Magnesium <-> | extracellular space | - | - | -
Mn2+ exchange | Manganese <-> | extracellular space | - | - | -
D-Mannitol exchange | D-Mannitol <-> | extracellular space | - | - | -
Molybdate exchange | Molybdate <-> | extracellular space | - | - | -
Methanesulfonate exchange | Methanesulfonate <-> | extracellular space | - | - | -
N2 exchange | Nitrogen <-> | extracellular space | - | - | -
Nicotinate exchange | Nicotinate <-> | extracellular space | - | - | -
Ammonia exchange | Ammonium <-> | extracellular space | - | - | -
NMN exchange | NMN <-> | extracellular space | - | - | -
Nitrite exchange | Nitrite <-> | extracellular space | - | - | -
Nitrate exchange | Nitrate <-> | extracellular space | - | - | -
O2 exchange | O2 <-> | extracellular space | - | - | -
Octanoate (n-C8:0) exchange | Octanoate (n-C8:0) <-> | extracellular space | - | - | -
Exchange of Ornithine | D-Ornithine <-> | extracellular space | - | - | -
Ornithine exchange | L Ornithine <-> | extracellular space | - | - | -
Ornithine exchange | Ornithine <-> | extracellular space | - | - | -
Orotate exchange | Orotate <-> | extracellular space | - | - | -
Oxalate exchange | Oxalate <-> | extracellular space | - | - | -
Phenylacetic acid exchange | Phenylacetic acid <-> | extracellular space | - | - | -
Phenylacetaldehyde exchange | Phenylacetaldehyde <-> | extracellular space | - | - | -
Phenylethyl alcohol exchange | Phenylethyl alcohol <-> | extracellular space | - | - | -
Phenethylamine exchange | Phenethylamine <-> | extracellular space | - | - | -
EX pentso3 LPAREN e RPAREN | Pentanesulfonate <-> | extracellular space | - | - | -
Phosphoenolpyruvate exchange | Phosphoenolpyruvate <-> | extracellular space | - | - | -
L-Phenylalanine exchange | L-Phenylalanine <-> | extracellular space | - | - | -
Protoheme exchange | Protoheme <-> | extracellular space | - | - | -
Phosphate exchange | Phosphate <-> | extracellular space | - | - | -
EX pime LPAREN e RPAREN | Pimelate <-> | extracellular space | - | - | -
(R)-Pantothenate exchange | (R)-Pantothenate <-> | extracellular space | - | - | -
Propionate exchange | Propionate (n-C3:0) <-> | extracellular space | - | - | -
Propanal exchange | Propanal <-> | extracellular space | - | - | -
Propanoyl phosphate exchange | Propanoyl phosphate <-> | extracellular space | - | - | -
Diphosphate exchange | Diphosphate <-> | extracellular space | - | - | -
L-Proline exchange | L-Proline <-> | extracellular space | - | - | -
L-Prolinylglycine exchange | L-Prolinylglycine <-> | extracellular space | - | - | -
EX_prohisglu_e | Proline-histidine-glutamine tripeptide <-> | extracellular space | - | - | -
Pentanoate exchange | Pentanoate <-> | extracellular space | - | - | -
Putrescine exchange | Putrescine <-> | extracellular space | - | - | -
Pyoverdine  P putida specific  exchange | Pyoverdine P putida specific <-> | extracellular space | - | - | -
Pyruvate exchange | Pyruvate <-> | extracellular space | - | - | -
D-Ribose exchange | D-Ribose <-> | extracellular space | - | - | -
Riboflavin exchange | Riboflavin C17H20N4O6 <-> | extracellular space | - | - | -
L-Rhamnose exchange | L-Rhamnose <-> | extracellular space | - | - | -
EX s LPAREN e RPAREN | Sulfur <-> | extracellular space | - | - | -
4-Hydroxy-benzyl alcohol exchange | Salicylate <-> | extracellular space | - | - | -
Salmochelin-S2 Exchange | Salmochelin-S2 <-> | extracellular space | - | - | -
Salmochelin S4 Fe III exchange | Salmochelin-S4-Fe-III <-> | extracellular space | - | - | -
Salmochelin SX exchange | Salmochelin-SX <-> | extracellular space | - | - | -
Salicin exchange | Salicin <-> | extracellular space | - | - | -
D-Sorbitol exchange | D-Sorbitol <-> | extracellular space | - | - | -
Selenate exchange | Selenate <-> | extracellular space | - | - | -
D-Serine exchange | D-Serine <-> | extracellular space | - | - | -
L-Serine exchange | L-Serine <-> | extracellular space | - | - | -
EX_serglugly_e | Serine-glutamine-glycine tripeptide <-> | extracellular space | - | - | -
Shikimate exchange | Shikimate <-> | extracellular space | - | - | -
Selenite exchange | Selenite <-> | extracellular space | - | - | -
Sulfite exchange | Sulfite <-> | extracellular space | - | - | -
Sulfate exchange | Sulfate <-> | extracellular space | - | - | -
Spermidine exchange | Spermidine <-> | extracellular space | - | - | -
EX_stfrnA_e | Staphyloferrin A <-> | extracellular space | - | - | -
EX_stfrnB_e | Staphyloferrin B <-> | extracellular space | - | - | -
Succinate exchange | Succinate <-> | extracellular space | - | - | -
Sucrose exchange | Sucrose <-> | extracellular space | - | - | -
Sulfoacetate exchange | Sulfoacetate <-> | extracellular space | - | - | -
Sulfoacetate exchange | Sulfoacetate <-> | extracellular space | - | - | -
Taurine exchange | Taurine <-> | extracellular space | - | - | -
Thiocyanate exchange | Thiocyanate <-> | extracellular space | - | - | -
Thiamin exchange | Thiamin <-> | extracellular space | - | - | -
L-Threonine exchange | L-Threonine <-> | extracellular space | - | - | -
Thymidine exchange | Thymidine <-> | extracellular space | - | - | -
2 4 6 Trinitrotoluene exchange | 2 4 6 Trinitrotoluene <-> | extracellular space | - | - | -
EX tol LPAREN e RPAREN | Toluene <-> | extracellular space | - | - | -
Trehalose exchange | Trehalose <-> | extracellular space | - | - | -
L-Tryptophan exchange | L-Tryptophan <-> | extracellular space | - | - | -
Thiosulfate exchange | Thiosulfate <-> | extracellular space | - | - | -
Trithionate Exchange | Trithionate <-> | extracellular space | - | - | -
L-Tyrosine exchange | L-Tyrosine <-> | extracellular space | - | - | -
EX_uaccg_e | UDP-N-acetyl-3-O-(1-carboxyvinyl)-D-glucosamine <-> | extracellular space | - | - | -
Undecaprenyl diphosphate exchange | Undecaprenyl diphosphate <-> | extracellular space | - | - | -
Undecaprenyl phosphate exchange | Undecaprenyl phosphate <-> | extracellular space | - | - | -
UDP-D-glucuronate exchange | UDP-D-glucuronate <-> | extracellular space | - | - | -
Uracil exchange | Uracil <-> | extracellular space | - | - | -
Urate exchange | Urate <-> | extracellular space | - | - | -
Uridine exchange | Uridine <-> | extracellular space | - | - | -
L-Valine exchange | L-Valine <-> | extracellular space | - | - | -
Xanthine exchange | Xanthine <-> | extracellular space | - | - | -
Xanthosine 5'-phosphate exchange | Xanthosine 5'-phosphate <-> | extracellular space | - | - | -
Xanthosine exchange | Xanthosine <-> | extracellular space | - | - | -
D-Xylose exchange | D-Xylose <-> | extracellular space | - | - | -
Zinc exchange | Zinc <-> | extracellular space | - | - | -